One subsystem of Path2Models BMID000000141884, a genome-scale metabolic model of Mycobacterium paratuberculosis (strain ATCC BAA-968 / K-10): 1 reaction and 1 gene.
The model assigns no subsystems; reactions are grouped by the KEGG pathway of their KEGG reaction, so a group may be only a fragment of its pathway. Arrows are two-way because the pipeline did not curate directions.

1. S-Adenosyl-L-methionine:catechol O-methyltransferase, EC 2.1.1.6
   H(+) + S-adenosyl-L-homocysteine + 3-methoxytyramine <-> S-adenosyl-L-methionine + dopamine  (intracellular)
   Genes: MAP1409c
   KEGG R04301

Subsystem: Betalain biosynthesis